One subsystem of Generic genome-scale metabolic model of Homo sapiens (lalith747/se23ucab012-imat-metabolic-pipeline), a genome-scale metabolic model of Homo sapiens: 59 reactions and 41 genes.

1. Cytochrome P450 Leukotriene B4
   20-OH-LTB4 + NADPH + 1.5 O2 => 20-COOH-LTB4 + 2 H2O + NADP+  (endoplasmic reticulum)
   Evidence: PMID 11160764, 2172735, 3001504

2. Phosphatidate Phosphatase, EC 3.1.3.4
   1-lyso-2-arachidonoyl-phosphatidate + H2O <=> 2-arachidonoylglycerol + Pi  (Golgi apparatus)
   Genes: PLPP3
   Evidence: PMID 11641243

3. Phosphatidate Phosphatase, EC 3.1.3.4
   1-lyso-2-arachidonoyl-phosphatidate + H2O <=> 2-arachidonoylglycerol + Pi  (endoplasmic reticulum)
   Genes: PLPP3
   Evidence: PMID 11641243

4. Prostaglandin-Endoperoxide Synthase, EC 1.14.99.1
   2-arachidonoylglycerol + O2 => 12-hydroperoxyeicosatetraenoate-glyceryl-ester  (endoplasmic reticulum)
   Genes: PTGS2 or PTGS1
   Evidence: PMID 12244105

5. prostaglandin E2 to prostaglandin A2 conversion
   prostaglandin E2 <=> H2O + prostaglandin A2  (mitochondria)
   Evidence: PMID 10200320, 234423

6. Glutathione Transferase, EC 2.5.1.18
   GSH + prostaglandin A2 <=> S-(PGA2)-glutathione  (mitochondria)
   Genes: MGST1 or GSTZ1 or GSTK1
   Evidence: PMID 9755286

7. long-chain-fatty-acid-CoA ligase, EC 6.2.1.3
   6,7-dihydro-5-oxo-12-epi-LTB4 + ATP + CoA => 5-oxo-12(R)-hydroxy-eicosa-(8E,10E,14Z)-trienoyl-CoA + AMP + PPi  (mitochondria)
   Genes: ACSL4 or ACSL3 or ACSL1 or ACSL6 or ACSL5
   Evidence: PMID 9784915

8. long-chain-fatty-acid-CoA ligase, EC 6.2.1.3
   6,7-dihydro-5-oxo-12-epi-LTB4 + ATP + CoA => 5-oxo-12(R)-hydroxy-eicosa-(8E,10E,14Z)-trienoyl-CoA + AMP + PPi  (endoplasmic reticulum)
   Genes: ACSL4 or ACSL3 or SLC27A2 or ACSL1 or ACSL6 or ACSL5
   Evidence: PMID 9784915

9. long-chain-fatty-acid-CoA ligase, EC 6.2.1.3
   6,7-dihydro-5-oxo-12-epi-LTB4 + ATP + CoA => 5-oxo-12(R)-hydroxy-eicosa-(8E,10E,14Z)-trienoyl-CoA + AMP + PPi  (peroxisome)
   Genes: ACSL4 or ACSL3 or SLC27A2 or ACSL1 or ACSL6 or ACSL5
   Evidence: PMID 9784915

10. 3-hydroxyacyl-CoA dehydrogenase, EC 1.1.1.35
   3(S),12(R)-dihydroxy-5-oxo-eicosa-(8E,10E,14Z)-trienoyl-CoA + NAD+ <=> 3,5-dioxo-12(R)-hydroxy-eicosa-(8E,10E,14Z)-trienoyl-CoA + H+ + NADH  (cytosol)
   Genes: HSD17B10
   Evidence: PMID 7649996

11. palmitoyl-CoA hydrolase, EC 3.1.2.2
   3-oxo-10(R)-hydroxy-octadeca-(6E,8E,12Z)-trienoyl-CoA + H2O <=> 3-oxo-10(R)-hydroxy-octadeca-(6E,8E,12Z)-trienoate + CoA + H+  (cytosol)
   Genes: BAAT or ACOT1 or ACOT6
   Evidence: PMID 11673457

12. 3-hydroxyacyl-CoA dehydrogenase, EC 1.1.1.35
   3(S),12(S)-dihydroxy-5-oxo-eicosa-(8E,10E,14Z)-trienoyl-CoA + NAD+ <=> 3,5-dioxo-12(S)-hydroxy-eicosa-(8E,10E,14Z)-trienoyl-CoA + H+ + NADH  (cytosol)
   Genes: HSD17B10
   Evidence: PMID 7649996

13. palmitoyl-CoA hydrolase, EC 3.1.2.2
   3-oxo-10(S)-hydroxy-octadeca-(6E,8E,12Z)-trienoyl-CoA + H2O <=> 3-oxo-10(S)-hydroxy-octadeca-(6E,8E,12Z)-trienoate + CoA + H+  (cytosol)
   Genes: BAAT or ACOT1 or ACOT6
   Evidence: PMID 11673457

14. FMN reductase (NADPH) (prostaglandin J2), EC 1.5.1.38, 1.5.1.39, 1.5.1.41
   prostaglandin J2 <=> delta-12-prostaglandin J2  (mitochondria)
   Evidence: PMID 11786541, 8521498

15. Glutathione Transferase, EC 2.5.1.18
   delta-12-prostaglandin J2 + GSH <=> S-(9-deoxy-delta9,12-PGD2)-glutathione  (mitochondria)
   Genes: MGST1 or GSTZ1 or GSTK1
   Evidence: PMID 9755286

16. prostaglandin J2 to delta-12-prostaglandin J2 conversion
   prostaglandin J2 <=> delta-12-prostaglandin J2  (endoplasmic reticulum)
   Evidence: PMID 11786541, 8521498

17. Glutathione Transferase, EC 2.5.1.18
   delta-12-prostaglandin J2 + GSH <=> S-(9-deoxy-delta9,12-PGD2)-glutathione  (endoplasmic reticulum)
   Genes: MGST1 or MGST2 or MGST3
   Evidence: PMID 9755286

18. Leukotriene-B4 20-Monooxygenase, EC 1.14.14.94
   10,11-dihydro-12-epi-LTB4 + H+ + NADPH + O2 => 20-OH-10,11-dihydro-LTB4 + H2O + NADP+  (cytosol)
   Evidence: PMID 8244977, 9862787

19. Leukotriene-B4 20-Monooxygenase, EC 1.14.14.94
   10,11-dihydro-12-epi-LTB4 + H+ + NADPH + O2 => 20-OH-10,11-dihydro-LTB4 + H2O + NADP+  (endoplasmic reticulum)
   Genes: CYP4F22 or CYP4F2 or CYP4F3
   Evidence: PMID 8244977, 9862787

20. palmitoyl-CoA hydrolase, EC 3.1.2.2
   3(S),10(R)-OH-octadeca-6-trans-4,12-cis-trienoyl-CoA + H2O <=> 3(S),10(R)-OH-octadeca-6-trans-4,12-cis-trienoate + CoA + H+  (cytosol)
   Genes: BAAT or ACOT1 or ACOT6
   Evidence: PMID 11673457

21. long-chain-fatty-acid-CoA ligase, EC 6.2.1.3
   10,11-dihydro-12-epi-LTB4 + ATP + CoA => 10,11-dihydro-LTB4-CoA + AMP + PPi  (mitochondria)
   Genes: ACSL4 or ACSL3 or ACSL1 or ACSL6 or ACSL5
   Evidence: PMID 9784915

22. long-chain-fatty-acid-CoA ligase, EC 6.2.1.3
   10,11-dihydro-12-epi-LTB4 + ATP + CoA => 10,11-dihydro-LTB4-CoA + AMP + PPi  (endoplasmic reticulum)
   Genes: ACSL4 or ACSL3 or SLC27A2 or ACSL1 or ACSL6 or ACSL5
   Evidence: PMID 9784915

23. long-chain-fatty-acid-CoA ligase, EC 6.2.1.3
   10,11-dihydro-12-epi-LTB4 + ATP + CoA => 10,11-dihydro-LTB4-CoA + AMP + PPi  (peroxisome)
   Genes: ACSL4 or ACSL3 or SLC27A2 or ACSL1 or ACSL6 or ACSL5
   Evidence: PMID 9784915

24. 3-hydroxyacyl-CoA dehydrogenase, EC 1.1.1.35
   3(S),5(S),12(R)-trihydroxy-eicosa-8-trans-6,14-cis-trienoyl-CoA + NAD+ <=> 3-oxo-5(S),12(R)-dihydroxy-eicosa-8-trans-6,14-cis-trienoyl-CoA + H+ + NADH  (cytosol)
   Genes: HSD17B10
   Evidence: PMID 11368003, 9862787

25. arachidonate to 9-peroxy-(5Z,7E,11Z,14Z)-eicosatetraenoate conversion
   3 arachidonate + 5 H+ + 5 O2- => 3 9-peroxy-(5Z,7E,11Z,14Z)-eicosatetraenoate + 4 H2O  (cytosol)
   Evidence: PMID 2123555

26. arachidonate to 12-peroxy-(5Z,8Z,10E,14Z)-eicosatetraenoate conversion
   3 arachidonate + 5 H+ + 5 O2- => 3 12-peroxy-(5Z,8Z,10E,14Z)-eicosatetraenoate + 4 H2O  (cytosol)
   Evidence: PMID 2123555

27. arachidonate to 8-peroxy-(5Z,9E,11Z,14Z)-eicosatetraenoate conversion
   4 arachidonate + 5 O2 => 4 8-peroxy-(5Z,9E,11Z,14Z)-eicosatetraenoate + 2 H2O  (cytosol)
   Evidence: PMID 2123555

28. arachidonate to 11-peroxy-(5Z,8Z,12E,14Z)-eicosatetraenoate conversion
   3 arachidonate + 5 H+ + 5 O2- => 3 11-peroxy-(5Z,8Z,12E,14Z)-eicosatetraenoate + 4 H2O  (cytosol)
   Evidence: PMID 2123555

29. palmitoyl-CoA hydrolase (15(S)-HPETE), EC 3.1.2.2
   15(S)-HPETE <=> 15(S)-HEPE + H2O  (cytosol)
   Evidence: PMID 11034610

30. Arachidonate 5-Lipoxygenase, EC 1.13.11.34
   (18R)-HEPE + O2 => 5,6-epoxy,(18R)-HEPE + H2O  (nucleus)
   Genes: ALOX5
   Evidence: PMID 11034610

31. Glutathione Transferase, EC 2.5.1.18
   9-deoxy-delta12-PGD2 + GSH <=> S-(9-deoxy-delta12-PGD2)-glutathione  (mitochondria)
   Genes: MGST1 or GSTZ1 or GSTK1
   Evidence: PMID 9755286

32. Glutathione Transferase, EC 2.5.1.18
   GSH + prostaglandin J2 <=> S-(PGJ2)-glutathione  (mitochondria)
   Genes: MGST1 or GSTZ1 or GSTK1
   Evidence: PMID 9755286

33. Glutathione Transferase, EC 2.5.1.18
   GSH + prostaglandin J2 <=> S-(PGJ2)-glutathione  (endoplasmic reticulum)
   Genes: MGST1 or MGST2 or MGST3
   Evidence: PMID 9755286

34. arachidonate 5-lipoxygenase (prostaglandin D2), EC 1.13.11.34
   2 H+ + prostaglandin D2 <=> 9-deoxy-delta12-PGD2 + H2O  (endoplasmic reticulum)
   Evidence: PMID 9755286

35. Glutathione Transferase, EC 2.5.1.18
   9-deoxy-delta12-PGD2 + GSH <=> S-(9-deoxy-delta12-PGD2)-glutathione  (endoplasmic reticulum)
   Genes: MGST1 or MGST2 or MGST3
   Evidence: PMID 9755286

36. Glutathione Transferase, EC 2.5.1.18
   GSH + prostaglandin A2 <=> S-(PGA2)-glutathione  (endoplasmic reticulum)
   Genes: MGST1 or MGST2 or MGST3
   Evidence: PMID 9755286

37. Glutathione Transferase, EC 2.5.1.18
   GSH + prostaglandin A1 <=> S-(PGA1)-glutathione  (mitochondria)
   Genes: MGST1 or GSTZ1 or GSTK1
   Evidence: PMID 9755286

38. Glutathione Transferase, EC 2.5.1.18
   GSH + prostaglandin A1 <=> S-(PGA1)-glutathione  (endoplasmic reticulum)
   Genes: MGST1 or MGST2 or MGST3
   Evidence: PMID 9755286

39. palmitoyl-CoA hydrolase, EC 3.1.2.2
   18-CoA-18-oxo-dinor-LTB4 + H2O <=> CoA + H+ + omega-carboxy-trinor-LTB4  (cytosol)
   Genes: BAAT or ACOT1 or ACOT6
   Evidence: PMID 11673457

40. 3-hydroxyacyl-CoA dehydrogenase, EC 1.1.1.35
   20-CoA-20-oxo-18r-hydroxy-LTB4 + NAD+ <=> 18,20-dioxo-20-CoA-LTB4 + H+ + NADH  (cytosol)
   Genes: HSD17B10
   Evidence: PMID 12054595

41. Prostaglandin-E Synthase, EC 5.3.99.3
   prostaglandin H1 <=> prostaglandin E1  (nucleus)
   Genes: PTGES3
   Evidence: PMID 9115911, 9732298

42. Carbonyl Reductase (NADPH), EC 1.1.1.184
   12-oxo-20-carboxy-LTB4 + H+ + NADPH <=> 12-oxo-10,11-dihydro-20-COOH-LTB4 + NADP+  (mitochondria)
   Genes: DHRS4
   Evidence: PMID 8244977, 9862787

43. Carbonyl Reductase (NADPH), EC 1.1.1.184
   12-oxo-20-carboxy-LTB4 + H+ + NADPH <=> 12-oxo-10,11-dihydro-20-COOH-LTB4 + NADP+  (peroxisome)
   Genes: DHRS4
   Evidence: PMID 8244977, 9862787

44. Arachidonate: oxygen 12-oxidoreductase, EC 1.13.11.-
   arachidonate + O2 => 12(R)-HPETE  (cytosol)
   Genes: ALOX12B

45. (13E)-(15S)-11alpha,15-dihydroxy-9-oxoprost-13-enoate:NADP+ 15-oxidoreductase, EC 1.1.1.197
   (13E)-11alpha-hydroxy-9,15-dioxoprost-13-enoate + H+ + NADPH <=> NADP+ + prostaglandin E1  (cytosol)
   Genes: DHRS4 or CBR1 or CBR3

46. leukotriene C4 hydrolysis
   H2O + leukotriene C4 <=> glycine + leukotriene F4  (cytosol)

47. LTD4 hydrolysis
   H2O + LTD4 <=> glycine + leukotriene E4  (cytosol)

48. leukotriene F4 hydrolysis
   H2O + leukotriene F4 <=> glutamate + leukotriene E4  (cytosol)

49. leukotriene C4 synthase (GSH), EC 4.4.1.20
   GSH + leukotriene A4 => leukotriene C4  (endoplasmic reticulum)
   Genes: LTC4S

50. leukotriene-C4 hydrolase, EC 2.3.2.2
   H2O + leukotriene C4 <=> glutamate + LTD4  (endoplasmic reticulum)
   Genes: GGT5 or GGT1 or GGTLC2 or GGT7 or GGTLC1 or GGT6

51. cytochrome P450 (arachidonate), EC 1.14.14.1
   arachidonate + H+ + NADPH + O2 => 12-hydroxy-arachidonate + H2O + NADP+  (endoplasmic reticulum)
   Genes: CYP2F1

52. cytochrome P450 (arachidonate), EC 1.14.14.1
   arachidonate + H+ + NADPH + O2 => 18-hydroxy-arachidonate + H2O + NADP+  (endoplasmic reticulum)
   Genes: CYP4F8

53. cytochrome P450 (arachidonate), EC 1.14.14.1
   arachidonate + H+ + NADPH + O2 => 20-HETE + H2O + NADP+  (endoplasmic reticulum)
   Genes: CYP4F12

54. prostaglandin-endoperoxide synthase (arachidonate), EC 1.14.99.1
   arachidonate + H+ + NADPH + 2 O2 => H2O + NADP+ + prostaglandin H2  (cytosol)
   Genes: PTGS2 or PTGS1

55. prostaglandin-endoperoxide synthase (arachidonate), EC 1.14.99.1
   arachidonate + H+ + NADPH + 2 O2 => H2O + NADP+ + prostaglandin H2  (endoplasmic reticulum)
   Genes: PTGS2 or PTGS1

56. prostaglandin-D synthase (prostaglandin D2), EC 5.3.99.2
   prostaglandin D2 <=> prostaglandin H2  (endoplasmic reticulum)
   Genes: PTGDS or HPGDS

57. prostaglandin E synthase (prostaglandin E2), EC 5.3.99.3
   prostaglandin E2 <=> prostaglandin H2  (endoplasmic reticulum)
   Genes: PTGES3 or PTGES2 or PTGES

58. 20-OH-LTB4 to 20-COOH-LTB4 conversion
   20-OH-LTB4 + O2 => 20-COOH-LTB4 + H+ + H2O  (endoplasmic reticulum)

59. Formation of Thromboxane B2
   H2O + thromboxane A2 => thromboxane B2  (cytosol)
   Evidence: PMID 21962087

Genes: PTGS2, PTGS1, PLPP3, ACSL4, ACSL3, ACSL1, ACSL6, ACSL5, SLC27A2, HSD17B10, BAAT, ACOT1, ACOT6, CYP4F22, CYP4F2, CYP4F3, ALOX5, MGST1, GSTZ1, GSTK1, MGST2, MGST3, PTGES3, DHRS4, ALOX12B, CBR1, CBR3, GGT5, GGT1, GGTLC2, GGT7, GGTLC1, GGT6, LTC4S, CYP2F1, CYP4F8, CYP4F12, PTGDS, HPGDS, PTGES2, PTGES

Subsystem: Eicosanoid metabolism